One subsystem of Path2Models BMID000000142339, a genome-scale metabolic model of Mycobacterium canettii CIPT 140070017: 19 reactions and 16 genes.
The model assigns no subsystems; reactions are grouped by the KEGG pathway of their KEGG reaction, so a group may be only a fragment of its pathway. Arrows are two-way because the pipeline did not curate directions.

reaction | equation | compartment | EC | gene rule | PMID
D-fructose-1,6-bisphosphate D-glyceraldehyde-3-phosphate-lyase (glycerone-phosphate-forming) | D-fructofuranose 1,6-bisphosphate(4-) ⇌ D-glyceraldehyde 3-phosphate + glycerone phosphate | intracellular | 4.1.2.13 | BN45_10405 | -
D-glyceraldehyde-3-phosphate:NAD+ oxidoreductase (phosphorylating) | H(+) + NADH(2-) + 3-phosphonato-D-glyceroyl phosphate(4-) ⇌ D-glyceraldehyde 3-phosphate + NAD(+) + phosphate | intracellular | 1.2.1.12, 1.2.1.13, 1.2.1.59 | BN45_30526 | -
D-glyceraldehyde-3-phosphate aldose-ketose-isomerase | glycerone phosphate ⇌ D-glyceraldehyde 3-phosphate | intracellular | 5.3.1.1 | BN45_30528 | -
Sedoheptulose-7-phosphate:D-glyceraldehyde-3-phosphate glycolaldehyde transferase | sedoheptulose 7-phosphate(2-) + D-glyceraldehyde 3-phosphate ⇌ D-xylulose 5-phosphate(2-) + D-ribose 5-phosphate | intracellular | 2.2.1.1 | BN45_30541 | -
D-ribose-5-phosphate aldose-ketose-isomerase | D-ribulose 5-phosphate(2-) ⇌ D-ribose 5-phosphate | intracellular | 5.3.1.20, 5.3.1.6 | BN45_50848 | -
D-Ribulose-5-phosphate 3-epimerase | D-xylulose 5-phosphate(2-) ⇌ D-ribulose 5-phosphate(2-) | intracellular | 5.1.3.1 | BN45_30500 | -
D-Fructose 6-phosphate:D-glyceraldehyde-3-phosphate glycolaldehyde transferase | D-xylulose 5-phosphate(2-) + D-erythrose 4-phosphate(2-) ⇌ D-glyceraldehyde 3-phosphate + beta-D-fructofuranose 6-phosphate(2-) | intracellular | 2.2.1.1 | BN45_30541 | -
D-glyceraldehyde-3-phosphate:NADP+ oxidoreductase (phosphorylating) | H(+) + 3-phosphonato-D-glyceroyl phosphate(4-) + NADPH ⇌ NADP(+) + D-glyceraldehyde 3-phosphate + phosphate | intracellular | 1.2.1.13, 1.2.1.59 | BN45_30526 | -
(S)-malate:NADP+ oxidoreductase | H(+) + oxaloacetate + NADPH ⇌ NADP(+) + (S)-malate | intracellular | 1.1.1.299, 1.1.1.82 | BN45_30303 | -
(S)-malate:NAD+ oxidoreductase | H(+) + NADH(2-) + oxaloacetate ⇌ NAD(+) + (S)-malate | intracellular | 1.1.1.299, 1.1.1.37, 1.1.1.38 | BN45_30303 | -
(S)-malate:NAD+ oxidoreductase (decarboxylating) | NAD(+) + (S)-malate ⇌ NADH(2-) + CO(2) + pyruvate | intracellular | 1.1.1.38, 1.1.1.39, 1.1.1.40, 4.1.1.3 | BN45_50689 | -
ATP:oxaloacetate carboxy-lyase (transphosphorylating;phosphoenolpyruvate-forming) | CO(2) + ADP + phosphoenolpyruvate ⇌ ATP + oxaloacetate | intracellular | 4.1.1.49 | BN45_10233 | -
phosphate:oxaloacetate carboxy-lyase (adding phosphate;phosphoenolpyruvate-forming) | H(+) + oxaloacetate + phosphate ⇌ CO(2) + H2O + phosphoenolpyruvate | intracellular | 4.1.1.31 | BN45_10233 | -
ATP:pyruvate,phosphate phosphotransferase | pyruvate + ATP + phosphate ⇌ H(+) + diphosphate(3-) + AMP + phosphoenolpyruvate | intracellular | 2.7.9.1 | BN45_30176 | -
L-Aspartate:2-oxoglutarate aminotransferase | oxaloacetate + L-glutamate ⇌ 2-oxoglutarate + L-aspartate(1-) | intracellular | 2.6.1.1 | BN45_10371 | -
L-Alanine:2-oxoglutarate aminotransferase | pyruvate + L-glutamate ⇌ 2-oxoglutarate + L-alanine zwitterion | intracellular | 2.6.1.2 | BN45_10371 or BN45_51167 | -
D-Fructose-1,6-bisphosphate 1-phosphohydrolase | H2O + D-fructofuranose 1,6-bisphosphate(4-) ⇌ beta-D-fructofuranose 6-phosphate(2-) + phosphate | intracellular | 3.1.3.11 | BN45_30141 or BN45_50323 or BN45_51436 | -
Sedoheptulose 1,7-bisphosphate D-glyceraldehyde-3-phosphate-lyase | D-erythrose 4-phosphate(2-) + glycerone phosphate ⇌ sedoheptulose 1,7-bisphosphate(4-) | intracellular | 4.1.2.-, 4.1.2.13 | BN45_10405 | -
ATP:3-phospho-D-glycerate 1-phosphotransferase | 3-phosphonato-D-glyceroyl phosphate(4-) + ADP ⇌ 3-phospho-D-glycerate + ATP | intracellular | 2.7.2.3 | BN45_30527 | -

Subsystem: Carbon fixation in photosynthetic organisms